D-Alanine metabolism in Shigella dysenteriae serotype 1 (strain Sd197)
Subsystem of Path2Models BMID000000141473, a genome-scale metabolic model of Shigella dysenteriae serotype 1 (strain Sd197). It holds 2 reactions and 6 genes.
The model assigns no subsystems; reactions are grouped by the KEGG pathway of their KEGG reaction, so a group may be only a fragment of its pathway. Arrows are two-way because the pipeline did not curate directions.

reaction | equation | compartment | EC | gene rule | PMID
D-alanine:D-alanine ligase (ADP-forming) | H(+) + D-alanyl-D-alanine + ADP + phosphate <-> 2 D-alanine zwitterion + ATP | intracellular | 6.3.2.4 | SDY_0122 or SDY_0365 or MetaCyc_GJEW_121_MONOMER or MetaCyc_GJEW_364_MONOMER | -
alanine racemase | D-alanine zwitterion <-> L-alanine zwitterion | intracellular | 5.1.1.1 | SDY_4521 or MetaCyc_GJEW_4517_MONOMER | -

Genes: SDY_0122, SDY_0365, MetaCyc_GJEW_121_MONOMER, MetaCyc_GJEW_364_MONOMER, SDY_4521, MetaCyc_GJEW_4517_MONOMER